# Cardiolipin Biosynthesis CL(18:2(9Z,12Z)/20:3(11Z,14Z,17Z)/22:5(4Z,7Z,10Z,13Z,16Z)/20:2(11Z,14Z)) (PW338191)

Organism: Mus musculus
Category: Metabolic
Propagated by homology from PW249947

## Summary
Cardiolipin (CL) is an important component of the inner mitochondrial membrane where it constitutes about 20% of the total lipid composition. It is essential for the optimal function of numerous enzymes that are involved in mitochondrial energy metabolism (Wikipedia). Cardiolipin biosynthesis occurs mainly in the mitochondria, but there also exists an alternative synthesis route for CDP-diacylglycerol that takes place in the endoplasmic reticulum. This second route may supplement this pathway. All membrane-localized enzymes are coloured dark green in the image. First, dihydroxyacetone phosphate (or glycerone phosphate) from glycolysis is used by the cytosolic enzyme glycerol-3-phosphate dehydrogenase [NAD(+)] to synthesize sn-glycerol 3-phosphate. Second, the mitochondrial outer membrane enzyme glycerol-3-phosphate acyltransferase esterifies an acyl-group to the sn-1 position of sn-glycerol 3-phosphate to form 1-acyl-sn-glycerol 3-phosphate (lysophosphatidic acid or LPA). Third, the enzyme 1-acyl-sn-glycerol-3-phosphate acyltransferase converts LPA into phosphatidic acid (PA or 1,2-diacyl-sn-glycerol 3-phosphate) by esterifying an acyl-group to the sn-2 position of the glycerol backbone. PA is then transferred to the inner mitochondrial membrane to continue cardiolipin synthesis. Fourth, magnesium-dependent phosphatidate cytidylyltransferase catalyzes the conversion of PA into CDP-diacylglycerol. Fifth, CDP-diacylglycerol--glycerol-3-phosphate 3-phosphatidyltransferase synthesizes phosphatidylglycerophosphate (PGP). Sixth, phosphatidylglycerophosphatase and protein-tyrosine phosphatase dephosphorylates PGP to form phosphatidylglycerol (PG). Last, cardiolipin synthase catalyzes the synthesis of cardiolipin by transferring a phosphatidyl group from a second CDP-diacylglycerol to PG. It requires a divalent metal cation cofactor.

## Reactions among these elements
1. Dihydroxyacetone phosphate + NADH => Glycerol 3-phosphate + NAD; catalyst: Glycerol-3-phosphate dehydrogenase [NAD(+)], cytoplasmic (Gpd1)
2. Linoleoyl-CoA + Glycerol 3-phosphate => Coenzyme A + LysoPA(18:2(9Z,12Z)/0:0); catalyst: Glycerol-3-phosphate acyltransferase (Gpam), glycerol-3-phosphate acyltransferase

## Proteins
Glycerol-3-phosphate dehydrogenase [NAD(+)], cytoplasmic (Gpd1, P13707); Glycerol-3-phosphate dehydrogenase [NAD(+)], cytoplasmic (Gpd1, Q5DTS5); 1-Acyl-sn-glycerol-3-phosphate acyltransferase epsilon (Agpat5, Q9D1E8); 1-acyl-sn-glycerol-3-phosphate acyltransferase epsilon (Agpat5, Q8CGN6); Phosphatidate cytidylyltransferase 2 (Cds2, Q99L43); Phosphatidate cytidylyltransferase 2 (Cds2, Q6NSU1); CDP-diacylglycerol--glycerol-3-phosphate 3-phosphatidyltransferase, mitochondrial (Pgs1, Q8BHF7); CDP-diacylglycerol--glycerol-3-phosphate 3-phosphatidyltransferase, mitochondrial (Pgs1, Q8R4R7); Phosphatidylglycerophosphatase and protein-tyrosine phosphatase 1 (Ptpmt1, Q66GT5); Phosphatidylglycerophosphatase and protein-tyrosine phosphatase 1 (Ptpmt1, Q9D622); Glycerol-3-phosphate acyltransferase; Cardiolipin synthase

## Genes in the diagram
Gpam, Crls1

## Metabolites
Coenzyme A; Cytidine monophosphate; Cytidine triphosphate; Dihydroxyacetone phosphate; Eicosatrienoyl-CoA; Glycerol 3-phosphate; Hydrogen Ion; Linoleoyl-CoA; LysoPA(18:2(9Z,12Z)/0:0); NAD; NADH; PG(16:0/16:0); Phosphate; Pyrophosphate; Water